Lactobacillus plantarum ZJ316 (Tjmoutinho/Lactobacillus): Peptidoglycan biosynthesis
Organism: Lactiplantibacillus plantarum ZJ316
7 reactions and 5 genes.
The model file names no subsystems; reactions are grouped by the subsystem or pathway that their identifiers have in BiGG, VMH, KEGG or MetaCyc, so a group may be only a fragment of its pathway.

1. UDP-N-acetylmuramoyl-L-alanyl-D-glutamate:L-lysine gamma-ligase (ADP-forming), EC 6.3.2.7
   ATP + L-Lysine + UDP-N-acetylmuramoyl-L-alanyl-D-glutamate <=> ADP + Phosphate + H+ + UDP-N-acetylmuramoyl-L-alanyl-D-glutamyl-L-lysine  (cytosol)
   Genes: 1284663_._3_._peg_._1545

2. Undecaprenyl-diphosphate phosphohydrolase, EC 3.6.1.27
   H2O + Bactoprenyl diphosphate => Phosphate + 2 H+ + Undecaprenylphosphate  (cytosol)
   Genes: 1284663_._3_._peg_._44

3. UDPMurAc(oyl-L-Ala-D-gamma-Glu-L-Lys-D-Ala-D-Ala):undecaprenyl-phosphate phospho-N-acetylmuramoyl-pentapeptide-transferase, EC 2.7.8.13
   Undecaprenylphosphate + UDPMurAc(oyl-L-Ala-D-gamma-Glu-L-Lys-D-Ala-D-Ala) <=> UMP + MurAc(oyl-L-Ala-D-gamma-Glu-L-Lys-D-Ala-D-Ala)-diphospho- undecaprenol  (cytosol)
   Genes: 1284663_._3_._peg_._2158

4. UDP-N-acetylmuramoyl-L-alanyl-gamma-D-glutamyl-meso-2,6-diaminopimeloyl-D-alanyl-D-alanine:undecaprenyl-phosphate phospho-N-acetylmuramoyl-pentapeptide-transferase, EC 2.7.8.13
   Undecaprenylphosphate + UDP-N-acetylmuramoyl-L-alanyl-D-glutamyl-6-carboxy-L-lysyl-D-alanyl- D-alanine <=> UMP + Undecaprenyl-diphospho-N-acetylmuramoyl-L-alanyl-D-glutamyl-meso-2-6-diaminopimeloyl-D-alanyl-D-alanine  (cytosol)
   Genes: 1284663_._3_._peg_._2158

5. UDP-N-acetyl-D-glucosamine:undecaprenyl-diphospho-N-acetylmuramoyl-L-alanyl-gamma-D-glutamyl-meso-2,6-diaminopimeloyl-D-alanyl-D-alanine 4-beta-N-acetylglucosaminlytransferase, EC 2.4.1.227
   UDP-N-acetylglucosamine + Undecaprenyl-diphospho-N-acetylmuramoyl-L-alanyl-D-glutamyl-meso-2-6-diaminopimeloyl-D-alanyl-D-alanine <=> UDP + Undecaprenyl-diphospho-N-acetylmuramoyl--N-acetylglucosamine-L-ala-D-glu-meso-2-6-diaminopimeloyl-D-ala-D-ala  (cytosol)
   Genes: 1284663_._3_._peg_._2156

6. UDP-N-acetyl-D-glucosamine:N-acetyl-alpha-D-muramyl(oyl-L-Ala-gamma-D-Glu-L-Lys-D-Ala-D-Ala)-diphosphoundecaprenol 4-beta-N-acetylglucosaminlytransferase, EC 2.4.1.227
   UDP-N-acetylglucosamine + MurAc(oyl-L-Ala-D-gamma-Glu-L-Lys-D-Ala-D-Ala)-diphospho- undecaprenol <=> UDP + Undecaprenyl-diphospho-N-acetylmuramoyl-(N-acetylglucosamine)-L-alanyl-gamma-D-glutamyl-L-lysyl-D-alanyl-D-alanine  (cytosol)
   Genes: 1284663_._3_._peg_._2156

7. Undecaprenyl-diphospho-N-acetylmuramoyl-(N-acetylglucosamine)-L-alanyl-gamma-D-glutamyl-L-lysyl-D-alanyl-D-alanine:ammonia ligase (ADP-forming), EC 6.3.5.-
   ATP + NH3 + Undecaprenyl-diphospho-N-acetylmuramoyl-(N-acetylglucosamine)-L-alanyl-gamma-D-glutamyl-L-lysyl-D-alanyl-D-alanine => ADP + Phosphate + H+ + Undecaprenyl-diphospho-N-acetylmuramoyl-(N-acetylglucosamine)-L-alanyl-D-isoglutaminyl-L-lysyl-D-alanyl-D-alanine  (cytosol)
   Genes: 1284663_._3_._peg_._1555